Transport, extracellular in Actinomyces georgiae DSM 6843
Subsystem of AGORA 1.03 Actinomyces georgiae DSM 6843, a genome-scale metabolic model of Actinomyces georgiae DSM 6843. It holds 137 reactions and 63 genes.

reaction | equation | compartment | EC | gene rule | PMID
12DGR180ti: 1,2 diacylglycerol transport (extracellular to cytoplasm, n-C18:0) | 1,2-Diacyl-sn-glycerol (dioctadecanoyl, n-C18:0) [extracellular space] -> 1,2-Diacyl-sn-glycerol (dioctadecanoyl, n-C18:0) [cytosol] | several | - | - | -
12PPDt: S-Propane-1,2-diol facilitated transport | (S)-propane-1,2-diol [extracellular space] <-> (S)-propane-1,2-diol [cytosol] | several | - | - | -
4ABZt2: 4-aminobenzoic acid transport via proton symport | 4-Aminobenzoate [extracellular space] + H+ [extracellular space] -> 4-Aminobenzoate [cytosol] + H+ [cytosol] | several | - | - | -
4HBZt2: 4-Hydroxybenzoate transport via proton symport | 4-hydroxybenzoate [extracellular space] + H+ [extracellular space] <-> 4-hydroxybenzoate [cytosol] + H+ [cytosol] | several | - | - | -
ACALDt: Acetaldehyde Reversible Transport | acetaldehyde [extracellular space] <-> acetaldehyde [cytosol] | several | - | - | -
ACGApts: N-Acetyl-D-glucosamine transport via PEP:Pyr PTS | N-acetyl-D-glucosamine [extracellular space] + Phosphoenolpyruvate [cytosol] -> N-acetyl-D-glucosamine 6-phosphate(2-) [cytosol] + pyruvate [cytosol] | several | - | unknown genes and g.207006.CDS.1022 and (g.207006.CDS.994 or g.207006.CDS.159) | -
ACt2r: Acetate Reversible Transport via Proton Symport | acetate [extracellular space] + H+ [extracellular space] <-> acetate [cytosol] + H+ [cytosol] | several | - | - | -
ADOCBLabc: Adenosylcobalamin transport via ABC system | Adenosylcobalamin [extracellular space] + ATP [cytosol] + H2O [cytosol] -> Adenosylcobalamin [cytosol] + ADP [cytosol] + H+ [cytosol] + phosphate [cytosol] | several | - | g.207006.CDS.972 and unknown genes | -
ALAASPabc: L-alanyl-L-aspartate transport via ABC system | L-alanyl-L-aspartate [extracellular space] + ATP [cytosol] + H2O [cytosol] -> ADP [cytosol] + L-alanyl-L-aspartate [cytosol] + H+ [cytosol] + phosphate [cytosol] | several | - | g.207006.CDS.1710 or g.207006.CDS.1102 or g.207006.CDS.1228 or g.207006.CDS.979 | -
ALAGLNabc: L-alanyl-L-glutamine transport via ABC system | L-alanyl-L-glutamine [extracellular space] + ATP [cytosol] + H2O [cytosol] -> ADP [cytosol] + L-alanyl-L-glutamine [cytosol] + H+ [cytosol] + phosphate [cytosol] | several | - | g.207006.CDS.1710 or g.207006.CDS.1102 or g.207006.CDS.1228 or g.207006.CDS.979 | -
ALAGLUabc: L-alanyl-L-glutamate transport via ABC system | L-alanyl-L-glutamate [extracellular space] + ATP [cytosol] + H2O [cytosol] -> ADP [cytosol] + L-alanyl-L-glutamate [cytosol] + H+ [cytosol] + phosphate [cytosol] | several | - | g.207006.CDS.1710 or g.207006.CDS.1102 or g.207006.CDS.1228 or g.207006.CDS.979 | -
ALAGLYabc: L-alanylglycine transport via ABC system | L-alanylglycine [extracellular space] + ATP [cytosol] + H2O [cytosol] -> ADP [cytosol] + L-alanylglycine [cytosol] + H+ [cytosol] + phosphate [cytosol] | several | - | g.207006.CDS.1710 or g.207006.CDS.1102 or g.207006.CDS.1228 or g.207006.CDS.979 | -
ALAHISabc: L-alanyl-L-histidine transport via ABC system | L-alanyl-L-histidine [extracellular space] + ATP [cytosol] + H2O [cytosol] -> ADP [cytosol] + L-alanyl-L-histidine [cytosol] + H+ [cytosol] + phosphate [cytosol] | several | - | g.207006.CDS.1710 or g.207006.CDS.1102 or g.207006.CDS.1228 or g.207006.CDS.979 | -
ALALEUabc: L-alanyl-L-leucine transport via ABC system | L-alanyl-L-leucine [extracellular space] + ATP [cytosol] + H2O [cytosol] -> ADP [cytosol] + L-alanyl-L-leucine [cytosol] + H+ [cytosol] + phosphate [cytosol] | several | - | g.207006.CDS.1710 or g.207006.CDS.1102 or g.207006.CDS.1228 or g.207006.CDS.979 | -
ALATHRabc: L-alanyl-L-threonine transport via ABC system | L-alanyl-L-threonine [extracellular space] + ATP [cytosol] + H2O [cytosol] -> ADP [cytosol] + L-alanyl-L-threonine [cytosol] + H+ [cytosol] + phosphate [cytosol] | several | - | g.207006.CDS.1710 or g.207006.CDS.1102 or g.207006.CDS.1228 or g.207006.CDS.979 | -
ALAt2r: L-Alanine Reversible Transport via Proton Symport | L-alanine [extracellular space] + H+ [extracellular space] <-> L-alanine [cytosol] + H+ [cytosol] | several | - | - | -
ALAt4r: Alanine-Sodium symporter | L-alanine [extracellular space] + Sodium [extracellular space] <-> L-alanine [cytosol] + Sodium [cytosol] | several | - | g.207006.CDS.230 or g.207006.CDS.1278 | -
ALLTNt2r: Allatoin transport in via proton symport | Allantoin [extracellular space] + H+ [extracellular space] <-> Allantoin [cytosol] + H+ [cytosol] | several | - | g.207006.CDS.152 | -
ARBTpts: arbutin transport via PEP:Pyr PTS | Arbutin [extracellular space] + Phosphoenolpyruvate [cytosol] -> Arbutin 6-phosphate [cytosol] + pyruvate [cytosol] | several | - | g.207006.CDS.484 and g.207006.CDS.484 and g.207006.CDS.484 and g.207006.CDS.1022 and (g.207006.CDS.159 or g.207006.CDS.994) | -
ARBabc: L-arabinose transport via ABC system | L-arabinose [extracellular space] + ATP [cytosol] + H2O [cytosol] -> ADP [cytosol] + L-arabinose [cytosol] + H+ [cytosol] + phosphate [cytosol] | several | 3.6.3.17 | (g.207006.CDS.2077 and unknown genes or g.207006.CDS.1757 or g.207006.CDS.1334 or g.207006.CDS.1466 | -
ARGt2: L arginine transport in via proton symport | L-argininium(1+) [extracellular space] + H+ [extracellular space] -> L-argininium(1+) [cytosol] + H+ [cytosol] | several | - | unknown gene | -
ASNt2r: L-asparagine reversible transport via proton symport | L-asparagine [extracellular space] + H+ [extracellular space] <-> L-asparagine [cytosol] + H+ [cytosol] | several | - | - | -
ASPt2r: L-aspartate reversible transport via proton symport | L-aspartate(1-) [extracellular space] + H+ [extracellular space] <-> L-aspartate(1-) [cytosol] + H+ [cytosol] | several | - | - | -
BTNabc: Biotin transport via ABC system | ATP [cytosol] + Biotin [extracellular space] + H2O [cytosol] -> ADP [cytosol] + Biotin [cytosol] + H+ [cytosol] + phosphate [cytosol] | several | - | g.207006.CDS.1262 | -
CAt4i: Calcium transport via proton antiport, irreversible | calcium(2+) [extracellular space] + H+ [cytosol] -> calcium(2+) [cytosol] + H+ [extracellular space] | several | - | unknown gene | -
CBL1abc: Cob(1)alamin transport via ABC system | ATP [cytosol] + Cob(I)alamin [extracellular space] + H2O [cytosol] -> ADP [cytosol] + Cob(I)alamin [cytosol] + H+ [cytosol] + phosphate [cytosol] | several | 3.6.3.33 | unknown genes and g.207006.CDS.972 | -
CBL2abc: Cob(II)alamin transport via ABC system | ATP [cytosol] + Cob(II)alamin [extracellular space] + H2O [cytosol] -> ADP [cytosol] + Cob(II)alamin [cytosol] + H+ [cytosol] + phosphate [cytosol] | several | - | unknown genes and g.207006.CDS.972 | -
CD2abc1: cadmium transport out via ABC system | ATP [cytosol] + Cadmium [cytosol] + H2O [cytosol] -> ADP [cytosol] + Cadmium [extracellular space] + H+ [cytosol] + phosphate [cytosol] | several | 3.6.3.3, 3.6.3.46 | g.207006.CDS.165 | -
CD2t6r: cadmium transport out via antiport, reversible | Cadmium [cytosol] + H+ [extracellular space] + potassium [extracellular space] <-> Cadmium [extracellular space] + H+ [cytosol] + potassium [cytosol] | several | - | g.207006.CDS.963 or g.207006.CDS.878 | -
Kt1r: potassium transport via uniport reversible (facilitated diffusion) | potassium [extracellular space] <-> potassium [cytosol] | several | - | g.207006.CDS.1069 | -
Kt3: potassium proton antiporter irreversible | H+ [extracellular space] + potassium [cytosol] -> H+ [cytosol] + potassium [extracellular space] | several | - | g.207006.CDS.1215 or (g.207006.CDS.1985 or g.207006.CDS.1975) or g.207006.CDS.1769 | -
ZN2t4: Zinc transport out via antiport | H+ [extracellular space] + potassium [extracellular space] + Zinc [cytosol] <-> H+ [cytosol] + potassium [cytosol] + Zinc [extracellular space] | several | - | g.207006.CDS.963 or g.207006.CDS.878 | -
ZNabc: zinc transport via ABC system | ATP [cytosol] + H2O [cytosol] + Zinc [extracellular space] -> ADP [cytosol] + H+ [cytosol] + phosphate [cytosol] + Zinc [cytosol] | several | 3.6.3.5 | (g.207006.CDS.1565 or g.207006.CDS.70) and (g.207006.CDS.1387 or g.207006.CDS.185) and g.207006.CDS.268 | -
CGLYabc: L-cysteinylglycine transport via ABC system | ATP [cytosol] + L-cysteinylglycine [extracellular space] + H2O [cytosol] -> ADP [cytosol] + L-cysteinylglycine [cytosol] + H+ [cytosol] + phosphate [cytosol] | several | - | g.207006.CDS.1710 or g.207006.CDS.1102 or g.207006.CDS.1228 or g.207006.CDS.979 | -
CO2t: CO2 Transporter via Diffusion | CO2 [extracellular space] <-> CO2 [cytosol] | several | - | unknown gene | -
COBALTt5: cobalt transport in/out via permease (no H+) | Co2+ [cytosol] <-> Co2+ [extracellular space] | several | - | unknown gene | -
CSNt6: cytosine transport inout via proton symporter | cytosine [extracellular space] + H+ [extracellular space] <-> cytosine [cytosol] + H+ [cytosol] | several | - | g.207006.CDS.152 | -
CYSt2r: L-cysteine reversible transport via proton symport | L-cysteine [extracellular space] + H+ [extracellular space] <-> L-cysteine [cytosol] + H+ [cytosol] | several | - | - | -
DCYTt2r: deoxycytidine transport in via proton symport reversible | Deoxycytidine [extracellular space] + H+ [extracellular space] <-> Deoxycytidine [cytosol] + H+ [cytosol] | several | - | - | -
DRIBabc: Deoxyribose transport via ABC system | ATP [cytosol] + 2-deoxy-D-ribose [extracellular space] + H2O [cytosol] -> ADP [cytosol] + 2-deoxy-D-ribose [cytosol] + H+ [cytosol] + phosphate [cytosol] | several | - | (g.207006.CDS.1055 or g.207006.CDS.1971) and unknown gene and g.207006.CDS.507 and (g.207006.CDS.19 or g.207006.CDS.1316) | -
D_LACt2: D-Lactate Transport via Proton Symport | H+ [extracellular space] + (R)-lactate [extracellular space] <-> H+ [cytosol] + (R)-lactate [cytosol] | several | - | - | -
FE2abc: iron (II) transport via ABC system | ATP [cytosol] + Fe2+ [extracellular space] + H2O [cytosol] -> ADP [cytosol] + Fe2+ [cytosol] + H+ [cytosol] + phosphate [cytosol] | several | - | - | -
FE2DH: Fe2 NAD oxidoreductase | 2 Fe2+ + H+ + NAD+ <-> 2 Fe3+ + NADH | cytosol | - | g.207006.CDS.1989 | -
FE3abc: iron (III) transport via ABC system | ATP [cytosol] + Fe3+ [extracellular space] + H2O [cytosol] -> ADP [cytosol] + Fe3+ [cytosol] + H+ [cytosol] + phosphate [cytosol] | several | 3.6.3.30 | unknown gene | -
FOLt: Folate transport via proton simport | Folate [extracellular space] + H+ [extracellular space] <-> Folate [cytosol] + H+ [cytosol] | several | - | unknown gene | -
FORt2r: formate transport in via proton symport | Formate [extracellular space] + H+ [extracellular space] <-> Formate [cytosol] + H+ [cytosol] | several | - | - | -
FRUpts: D-fructose transport via PEP:Pyr PTS | D-Fructose [extracellular space] + Phosphoenolpyruvate [cytosol] -> D-Fructose 1-phosphate [cytosol] + pyruvate [cytosol] | several | - | unknown gene and (g.207006.CDS.159 or g.207006.CDS.994) and unknown gene and g.207006.CDS.1022 and unknown gene | -
GALTpts: Galactitol transport via PEP:Pyr PTS | galactitol [extracellular space] + Phosphoenolpyruvate [cytosol] -> Galactitol 1-phosphate [cytosol] + pyruvate [cytosol] | several | - | unknown genes and g.207006.CDS.1022 and (g.207006.CDS.159 or g.207006.CDS.994) | -
GAMpts: D-glucosamine transport via PEP:Pyr PTS | D-Glucosamine [extracellular space] + Phosphoenolpyruvate [cytosol] -> D-Glucosamine 6-phosphate [cytosol] + pyruvate [cytosol] | several | - | (g.207006.CDS.994 or g.207006.CDS.159) and g.207006.CDS.1022 | -
GCALDt: Glycoaldehydye reversible transport | glycolaldehyde [extracellular space] <-> glycolaldehyde [cytosol] | several | - | - | -
GLCabc: D-glucose transport via ABC system | ATP [cytosol] + D-glucose [extracellular space] + H2O [cytosol] -> ADP [cytosol] + D-glucose [cytosol] + H+ [cytosol] + phosphate [cytosol] | several | 3.6.3.17 | g.207006.CDS.2077 and unknown genes | -
GLCpts: D-glucose transport via PEP:Pyr PTS | D-glucose [extracellular space] + Phosphoenolpyruvate [cytosol] -> D-Glucose 6-phosphate [cytosol] + pyruvate [cytosol] | several | - | unknown genes and g.207006.CDS.1022 and unknown gene and (g.207006.CDS.159 or g.207006.CDS.994) | -
GLNt2r: L-glutamine reversible transport via proton symport | L-glutamine [extracellular space] + H+ [extracellular space] <-> L-glutamine [cytosol] + H+ [cytosol] | several | - | - | -
GLUt2r: L-glutamate transport via proton symport, reversible | L-glutamate(1-) [extracellular space] + H+ [extracellular space] <-> L-glutamate(1-) [cytosol] + H+ [cytosol] | several | - | - | -
GLYASNabc: Glycyl-L-asparagine transport via ABC system | ATP [cytosol] + Glycyl-L-asparagine [extracellular space] + H2O [cytosol] -> ADP [cytosol] + Glycyl-L-asparagine [cytosol] + H+ [cytosol] + phosphate [cytosol] | several | - | g.207006.CDS.1710 or g.207006.CDS.1102 or g.207006.CDS.1228 or g.207006.CDS.979 | -
GLYASPabc: Glycyl-L-aspartate transport via ABC system | ATP [cytosol] + Glycyl-L-aspartate [extracellular space] + H2O [cytosol] -> ADP [cytosol] + Glycyl-L-aspartate [cytosol] + H+ [cytosol] + phosphate [cytosol] | several | - | g.207006.CDS.1710 or g.207006.CDS.1102 or g.207006.CDS.1228 or g.207006.CDS.979 | -
GLYBabc: Glycine betaine transport via ABC system | ATP [cytosol] + glycine betaine [extracellular space] + H2O [cytosol] -> ADP [cytosol] + glycine betaine [cytosol] + H+ [cytosol] + phosphate [cytosol] | several | - | g.207006.CDS.1722 or g.207006.CDS.1558 or g.207006.CDS.1662 | -
GLYCYSabc: Gly-Cys ABC transporter | ATP [cytosol] + Gly-Cys [extracellular space] + H2O [cytosol] -> ADP [cytosol] + Gly-Cys [cytosol] + H+ [cytosol] + phosphate [cytosol] | several | - | g.207006.CDS.1710 or g.207006.CDS.1102 or g.207006.CDS.1228 or g.207006.CDS.979 | -
GLYCt: Glycerol Transport via Channel | Glycerol [cytosol] <-> Glycerol [extracellular space] | several | - | g.207006.CDS.701 | -
GLYGLNabc: Glycyl-L-glutamine transport via ABC system | ATP [cytosol] + Glycyl-L-glutamine [extracellular space] + H2O [cytosol] -> ADP [cytosol] + Glycyl-L-glutamine [cytosol] + H+ [cytosol] + phosphate [cytosol] | several | - | g.207006.CDS.1710 or g.207006.CDS.1102 or g.207006.CDS.1228 or g.207006.CDS.979 | -
GLYGLUabc: Glycyl-L-glutamate transport via ABC system | ATP [cytosol] + Glycyl-L-glutamate [extracellular space] + H2O [cytosol] -> ADP [cytosol] + Glycyl-L-glutamate [cytosol] + H+ [cytosol] + phosphate [cytosol] | several | - | g.207006.CDS.1710 or g.207006.CDS.1102 or g.207006.CDS.1228 or g.207006.CDS.979 | -
GLYLEUPEPT1tc: Transport of Glycylleucine by the Apical Pept1 Amino Acid Transporters | Glycylleucine [extracellular space] + H+ [extracellular space] -> Glycylleucine [cytosol] + H+ [cytosol] | several | - | g.207006.CDS.1710 or g.207006.CDS.1102 or g.207006.CDS.1228 or g.207006.CDS.979 | -
GLYMETabc: Glycyl-L-methionine transport via ABC system | ATP [cytosol] + Glycyl-L-methionine [extracellular space] + H2O [cytosol] -> ADP [cytosol] + Glycyl-L-methionine [cytosol] + H+ [cytosol] + phosphate [cytosol] | several | - | g.207006.CDS.1710 or g.207006.CDS.1102 or g.207006.CDS.1228 or g.207006.CDS.979 | -
GLYPHEabc: Glycyl-L-phenylalanine transport via ABC system | ATP [cytosol] + Glycylphenylalanine [extracellular space] + H2O [cytosol] -> ADP [cytosol] + Glycylphenylalanine [cytosol] + H+ [cytosol] + phosphate [cytosol] | several | - | g.207006.CDS.1710 or g.207006.CDS.1102 or g.207006.CDS.1228 or g.207006.CDS.979 | -
GLYPROabc: Glycyl-L-proline transport via ABC system | ATP [cytosol] + Glycylproline [extracellular space] + H2O [cytosol] -> ADP [cytosol] + Glycylproline [cytosol] + H+ [cytosol] + phosphate [cytosol] | several | - | g.207006.CDS.1710 or g.207006.CDS.1102 or g.207006.CDS.1228 or g.207006.CDS.979 | -
GLYTYRabc: Glycyl-L-tyrosine transport via ABC system | ATP [cytosol] + Glycyl-L-tyrosine [extracellular space] + H2O [cytosol] -> ADP [cytosol] + Glycyl-L-tyrosine [cytosol] + H+ [cytosol] + phosphate [cytosol] | several | - | g.207006.CDS.1710 or g.207006.CDS.1102 or g.207006.CDS.1228 or g.207006.CDS.979 | -
GLYt2r: Glycine Reversible Transport via Proton Symport | Glycine [extracellular space] + H+ [extracellular space] <-> Glycine [cytosol] + H+ [cytosol] | several | - | - | -
GTHOXti3: oxidized glutathione irreversible uniport | Oxidized glutathione [extracellular space] -> Oxidized glutathione [cytosol] | several | - | unknown gene | -
GUAt2: guanine transport in via proton symport | Guanine [extracellular space] + H+ [extracellular space] -> Guanine [cytosol] + H+ [cytosol] | several | - | - | -
H2Ot: H2O Transport via Diffusion | H2O [extracellular space] <-> H2O [cytosol] | several | - | unknown gene | -
HEMEti: Heme transport via ABC system | ATP [cytosol] + H2O [cytosol] + Protoheme [extracellular space] -> ADP [cytosol] + H+ [cytosol] + Protoheme [cytosol] + phosphate [cytosol] | several | 3.6.3.41 | unknown gene | -
HG2abc: Mercury (Hg+2) ABC transporter | ATP [cytosol] + H2O [cytosol] + Hg2+ [cytosol] -> ADP [cytosol] + H+ [cytosol] + Hg2+ [extracellular space] + phosphate [cytosol] | several | - | g.207006.CDS.165 | -
HISt2r: L-histidine reversible transport via proton symport | H+ [extracellular space] + L-histidine [extracellular space] <-> H+ [cytosol] + L-histidine [cytosol] | several | - | - | -
HYXNt: Hypoxanthine Transport | Hypoxanthine [extracellular space] <-> Hypoxanthine [cytosol] | several | - | g.207006.CDS.863 | -
ILEt2r: L-isoleucine reversible transport via proton symport | H+ [extracellular space] + L-isoleucine [extracellular space] <-> H+ [cytosol] + L-isoleucine [cytosol] | several | - | g.207006.CDS.1322 | -
INSTt2r: Transport of Inositol via Proton Symport | H+ [extracellular space] + myo-inositol [extracellular space] <-> H+ [cytosol] + myo-inositol [cytosol] | several | - | g.207006.CDS.827 | -
LCTSabc: lactose transport via ABC system (import) | ATP [cytosol] + H2O [cytosol] + Lactose [extracellular space] -> ADP [cytosol] + H+ [cytosol] + Lactose [cytosol] + phosphate [cytosol] | several | - | - | -
LEUt2r: L-leucine reversible transport via proton symport | H+ [extracellular space] + L-leucine [extracellular space] <-> H+ [cytosol] + L-leucine [cytosol] | several | - | g.207006.CDS.1322 | -
LYSt2r: L-lysine reversible transport via proton symport | H+ [extracellular space] + L-lysinium(1+) [extracellular space] <-> H+ [cytosol] + L-lysinium(1+) [cytosol] | several | - | g.207006.CDS.730 | -
L_LACt2r: L-Lactate Reversible Transport via Proton Symport | H+ [extracellular space] + (S)-lactate [extracellular space] <-> H+ [cytosol] + (S)-lactate [cytosol] | several | - | g.207006.CDS.1783 | -
MALTHXabc: maltohexaose transport via ABC system | ATP [cytosol] + H2O [cytosol] + Maltohexaose [extracellular space] -> ADP [cytosol] + H+ [cytosol] + Maltohexaose [cytosol] + phosphate [cytosol] | several | - | g.207006.CDS.892 or g.207006.CDS.662 or g.207006.CDS.810 | -
MALTTRabc: Maltotriose transport via ABC system | ATP [cytosol] + H2O [cytosol] + maltotriose [extracellular space] -> ADP [cytosol] + H+ [cytosol] + maltotriose [cytosol] + phosphate [cytosol] | several | 3.6.3 | g.207006.CDS.662 and g.207006.CDS.892 and g.207006.CDS.810 and unknown gene | -
MALTabc: maltose transport via ABC system | ATP [cytosol] + H2O [cytosol] + Maltose [extracellular space] -> ADP [cytosol] + H+ [cytosol] + Maltose [cytosol] + phosphate [cytosol] | several | 3.6.3.19 | (g.207006.CDS.2077 and unknown genes or (g.207006.CDS.810 and g.207006.CDS.892 and g.207006.CDS.662) | -
MALTpts: maltose transport via PEP:Pyr PTS | Maltose [extracellular space] + Phosphoenolpyruvate [cytosol] -> Maltose 6-phosphate [cytosol] + pyruvate [cytosol] | several | - | g.207006.CDS.1022 and unknown gene and (g.207006.CDS.994 or g.207006.CDS.159) and unknown gene | -
MANpts: D-mannose transport via PEP:Pyr PTS | D-Mannose [extracellular space] + Phosphoenolpyruvate [cytosol] -> D-Mannose 6-phosphate [cytosol] + pyruvate [cytosol] | several | - | (g.207006.CDS.994 or g.207006.CDS.159) and unknown gene and g.207006.CDS.1022 and unknown genes | -
METALAabc: L-methionyl-L-alanine transport via ABC system | ATP [cytosol] + H2O [cytosol] + L-methionyl-L-alanine [extracellular space] -> ADP [cytosol] + H+ [cytosol] + L-methionyl-L-alanine [cytosol] + phosphate [cytosol] | several | - | g.207006.CDS.1710 or g.207006.CDS.1102 or g.207006.CDS.1228 or g.207006.CDS.979 | -
METDabc: D-methionine transport via ABC system | ATP [cytosol] + H2O [cytosol] + D-Methionine [extracellular space] -> ADP [cytosol] + H+ [cytosol] + D-Methionine [cytosol] + phosphate [cytosol] | several | - | unknown gene and g.207006.CDS.1567 and g.207006.CDS.1256 | -
METSOX1abc: L-methionine S-oxide transport via ABC system | ATP [cytosol] + H2O [cytosol] + L-Methionine Sulfoxide [extracellular space] -> ADP [cytosol] + H+ [cytosol] + L-Methionine Sulfoxide [cytosol] + phosphate [cytosol] | several | - | unknown gene and g.207006.CDS.1256 and g.207006.CDS.1567 | -
METSOXR1r: L-methionine-S-oxide reductase, reversible | L-Methionine Sulfoxide + Reduced thioredoxin <-> H2O + L-methionine + Oxidized thioredoxin | cytosol | - | g.207006.CDS.1373 | -
METt2r: L-methionine reversible transport via proton symport | H+ [extracellular space] + L-methionine [extracellular space] <-> H+ [cytosol] + L-methionine [cytosol] | several | - | - | -
METSOX2abc: L-methionine R-oxide transport via ABC system | ATP [cytosol] + H2O [cytosol] + L-methionine-R-sulfoxide [extracellular space] -> ADP [cytosol] + H+ [cytosol] + L-methionine-R-sulfoxide [cytosol] + phosphate [cytosol] | several | - | g.207006.CDS.1256 and g.207006.CDS.1567 and unknown gene | -
METabc: L-methionine transport via ABC system | ATP [cytosol] + H2O [cytosol] + L-methionine [extracellular space] -> ADP [cytosol] + H+ [cytosol] + L-methionine [cytosol] + phosphate [cytosol] | several | - | g.207006.CDS.1567 and g.207006.CDS.1256 and unknown gene | -
MG2abc: magnesium transport via ABC system | ATP [cytosol] + H2O [cytosol] + magnesium [extracellular space] -> ADP [cytosol] + H+ [cytosol] + magnesium [cytosol] + phosphate [cytosol] | several | 3.6.3.2 | unknown gene | -
MK7te: Menaquinone secretion (menaquinone 7) | Menaquinone 7 [extracellular space] -> Menaquinone 7 [cytosol] | several | - | unknown gene | -
MNLpts: mannitol transport via PEP:Pyr PTS | D-Mannitol [extracellular space] + Phosphoenolpyruvate [cytosol] -> D-Mannitol 1-phosphate [cytosol] + pyruvate [cytosol] | several | - | unknown gene and (g.207006.CDS.159 or g.207006.CDS.994) and unknown gene and g.207006.CDS.1022 and unknown gene | -
MNabc: manganese transport via ABC system | ATP [cytosol] + H2O [cytosol] + Mn2+ [extracellular space] -> ADP [cytosol] + H+ [cytosol] + Mn2+ [cytosol] + phosphate [cytosol] | several | 3.6.3.35 | g.207006.CDS.2021 and unknown gene and g.207006.CDS.1967 and g.207006.CDS.1015 | -
NACt2r: Nicotinic acid transport by proton symport reversible | H+ [cytosol] + Nicotinate [cytosol] <-> H+ [extracellular space] + Nicotinate [extracellular space] | several | - | - | -
NAt3_1: Sodium Proton Antiporter (H:Na Is 1:1) | H+ [extracellular space] + Sodium [cytosol] <-> H+ [cytosol] + Sodium [extracellular space] | several | - | g.207006.CDS.23 or g.207006.CDS.901 or (g.207006.CDS.901 and g.207006.CDS.2041) | -
NH4tb: Transport of Ammonium ion | Ammonium [extracellular space] <-> Ammonium [cytosol] | several | - | - | -
NO2t2r: nitrite transport in via proton symport, reversible | H+ [extracellular space] + Nitrite [extracellular space] <-> H+ [cytosol] + Nitrite [cytosol] | several | - | g.207006.CDS.186 | -
NO3t2: nitrate transport in via proton symport | H+ [extracellular space] + Nitrate [extracellular space] -> H+ [cytosol] + Nitrate [cytosol] | several | - | g.207006.CDS.186 | -
O2t: O2 Transport (Diffusion) | O2 [extracellular space] <-> O2 [cytosol] | several | - | unknown gene | -
OCDCAt2: Octadecanoate transport via proton symport | H+ [extracellular space] + octadecanoate (n-C18:0) [extracellular space] -> H+ [cytosol] + octadecanoate (n-C18:0) [cytosol] | several | - | unknown gene | -
PBt: Lead (Pb+2) ABC transporter | ATP [cytosol] + H2O [cytosol] + Lead [cytosol] -> ADP [cytosol] + H+ [cytosol] + Lead [extracellular space] + phosphate [cytosol] | several | - | g.207006.CDS.165 | -
PHEt2r: L-phenylalanine reversible transport via proton symport | H+ [extracellular space] + L-phenylalanine [extracellular space] <-> H+ [cytosol] + L-phenylalanine [cytosol] | several | - | - | -
PIabc: phosphate transport via ABC system | ATP [cytosol] + H2O [cytosol] + phosphate [extracellular space] -> ADP [cytosol] + H+ [cytosol] + 2 phosphate [cytosol] | several | 3.6.3.27 | - | -
PIt6b: Transport of Orthophosphate | H+ [extracellular space] + phosphate [extracellular space] <-> H+ [cytosol] + phosphate [cytosol] | several | - | g.207006.CDS.252 | -
PPAt2: propionate transporter, irreversible | propionate [cytosol] -> propionate [extracellular space] | several | - | - | -
PPIt2e: Diphosphate export via proton symport | H+ [cytosol] + Diphosphate [cytosol] -> H+ [extracellular space] + Diphosphate [extracellular space] | several | - | g.207006.CDS.252 | -
PROabc: L-proline transport via ABC system | ATP [cytosol] + H2O [cytosol] + L-proline [extracellular space] -> ADP [cytosol] + H+ [cytosol] + phosphate [cytosol] + L-proline [cytosol] | several | - | g.207006.CDS.1722 or g.207006.CDS.1558 | -
PTRCabc: Putrescine-ABC transport | ATP [cytosol] + H2O [cytosol] + Putrescine [extracellular space] -> ADP [cytosol] + H+ [cytosol] + phosphate [cytosol] + Putrescine [cytosol] | several | 3.6.3.31 | unknown genes and g.207006.CDS.597 and unknown genes | -
PYDAMabc: Pyridoxamine transport via ECF transporter | ATP [cytosol] + H2O [cytosol] + Pyridoxamine [extracellular space] -> ADP [cytosol] + H+ [cytosol] + phosphate [cytosol] + Pyridoxamine [cytosol] | several | - | - | -
PYDXNabc: Pyridoxine transport via ECF transporter | ATP [cytosol] + H2O [cytosol] + Pyridoxine [extracellular space] -> ADP [cytosol] + H+ [cytosol] + phosphate [cytosol] + Pyridoxine [cytosol] | several | - | - | -
PYDXabc: Pyridoxal transport via ECF transporter | ATP [cytosol] + H2O [cytosol] + Pyridoxal [extracellular space] -> ADP [cytosol] + H+ [cytosol] + phosphate [cytosol] + Pyridoxal [cytosol] | several | - | - | -
RIBFLVt2r: riboflavin transport in via proton symport reversible | H+ [extracellular space] + Riboflavin [extracellular space] <-> H+ [cytosol] + Riboflavin [cytosol] | several | - | unknown gene | -
RMNt2: L-rhamnose transport via proton symport | H+ [extracellular space] + L-Rhamnose [extracellular space] <-> H+ [cytosol] + L-Rhamnose [cytosol] | several | - | - | -
SALCpts: salicin transport via PEP:Pyr PTS | Phosphoenolpyruvate [cytosol] + Salicin [extracellular space] -> pyruvate [cytosol] + Salicin 6-phosphate [cytosol] | several | - | g.207006.CDS.484 and g.207006.CDS.484 and (g.207006.CDS.159 or g.207006.CDS.994) and g.207006.CDS.1022 and g.207006.CDS.484 | -
SBTpts: D sorbitol transport via PEPPyr PTS | Phosphoenolpyruvate [cytosol] + D-glucitol [extracellular space] -> pyruvate [cytosol] + D-Sorbitol 6-phosphate [cytosol] | several | - | unknown genes and g.207006.CDS.1022 and unknown gene and (g.207006.CDS.159 or g.207006.CDS.994) | -
SERt2r: L-serine reversible transport via proton symport | H+ [extracellular space] + L-serine [extracellular space] <-> H+ [cytosol] + L-serine [cytosol] | several | - | - | -
SHEMEabc: Siroheme transport via ABC system | ATP [cytosol] + H2O [cytosol] + Siroheme [extracellular space] -> ADP [cytosol] + H+ [cytosol] + phosphate [cytosol] + Siroheme [cytosol] | several | - | - | -
SO4t2: sulfate transport in via proton symport | H+ [extracellular space] + sulfate [extracellular space] <-> H+ [cytosol] + sulfate [cytosol] | several | - | unknown gene | -
SPMDabc: spermidine transport via ABC system | ATP [cytosol] + H2O [cytosol] + Spermidine [extracellular space] -> ADP [cytosol] + H+ [cytosol] + phosphate [cytosol] + Spermidine [cytosol] | several | 3.6.3.31 | g.207006.CDS.597 and unknown genes | -
SUCCt2r: succinate transport via proton symport | H+ [extracellular space] + Succinate [extracellular space] <-> H+ [cytosol] + Succinate [cytosol] | several | - | - | -
SUCpts: sucrose transport via PEP:Pyr PTS | Phosphoenolpyruvate [cytosol] + Sucrose [extracellular space] -> pyruvate [cytosol] + Sucrose 6-phosphate [cytosol] | several | - | g.207006.CDS.1022 and g.207006.CDS.1649 and g.207006.CDS.1649 and (g.207006.CDS.994 or g.207006.CDS.159) | -
THMabc: thiamine transport via ABC system | ATP [cytosol] + H2O [cytosol] + Thiamin [extracellular space] -> ADP [cytosol] + H+ [cytosol] + phosphate [cytosol] + Thiamin [cytosol] | several | - | g.207006.CDS.659 and unknown genes | -
THMt3: Thiamine Transport in via Proton Antiport | H+ [cytosol] + Thiamin [extracellular space] <-> H+ [extracellular space] + Thiamin [cytosol] | several | - | g.207006.CDS.152 | -
THRt2r: L-threonine reversible transport via proton symport | H+ [extracellular space] + L-threonine [extracellular space] <-> H+ [cytosol] + L-threonine [cytosol] | several | - | - | -
TREpts: trehalose transport via PEP:Pyr PTS | Phosphoenolpyruvate [cytosol] + Trehalose [extracellular space] -> pyruvate [cytosol] + alpha,alpha-Trehalose 6-phosphate [cytosol] | several | 2.7.1.69 | g.207006.CDS.975 and (g.207006.CDS.994 or g.207006.CDS.159) and g.207006.CDS.1022 and g.207006.CDS.975 | -
TYRt2r: L-tyrosine reversible transport via proton symport | H+ [extracellular space] + L-tyrosine [extracellular space] <-> H+ [cytosol] + L-tyrosine [cytosol] | several | - | - | -
URAt2r: uracil transport in via proton symport reversible | H+ [extracellular space] + uracil [extracellular space] <-> H+ [cytosol] + uracil [cytosol] | several | - | g.207006.CDS.152 | -
VALt2r: L-valine reversible transport via proton symport | H+ [extracellular space] + L-valine [extracellular space] <-> H+ [cytosol] + L-valine [cytosol] | several | - | g.207006.CDS.1322 | -
XYLabc: D-xylose transport via ABC system | ATP [cytosol] + H2O [cytosol] + aldehydo-D-xylose [extracellular space] -> ADP [cytosol] + H+ [cytosol] + phosphate [cytosol] + aldehydo-D-xylose [cytosol] | several | - | - | -
r2137: Major Facilitator(MFS) TCDB:2.A.1.14.6 | Chloride [extracellular space] <-> Chloride [cytosol] | several | - | unknown gene | -
Cuabc: Copper transport via ABC system | ATP [cytosol] + Cu2+ [extracellular space] + H2O [cytosol] -> ADP [cytosol] + Cu2+ [cytosol] + H+ [cytosol] + phosphate [cytosol] | several | 3.6.3.4 | g.207006.CDS.165 | -
Cut1: Copper export via ATPase | ATP [cytosol] + Cu2+ [cytosol] + H2O [cytosol] -> ADP [cytosol] + Cu2+ [extracellular space] + H+ [cytosol] + phosphate [cytosol] | several | 3.6.3, 3.6.3.4 | g.207006.CDS.165 | -
RIBABCte: D-ribose transport out via ABC system | ATP [cytosol] + H2O [cytosol] + D-ribose [cytosol] -> ADP [cytosol] + H+ [cytosol] + phosphate [cytosol] + D-ribose [extracellular space] | several | - | unknown gene and (g.207006.CDS.1971 or g.207006.CDS.1055) and g.207006.CDS.507 and (g.207006.CDS.1316 or g.207006.CDS.19) | -
RIBabc: D-ribose transport via ABC system | ATP [cytosol] + H2O [cytosol] + D-ribose [extracellular space] -> ADP [cytosol] + H+ [cytosol] + phosphate [cytosol] + D-ribose [cytosol] | several | 3.6.3.17 | (g.207006.CDS.1055 or g.207006.CDS.1971) and unknown gene and g.207006.CDS.507 and (g.207006.CDS.19 or g.207006.CDS.1316) | -